A KEGG organism pathway
Organism: Lactococcus lactis subsp. lactis KLDS 4.0325 (Prokaryotes > Bacteria > Bacilli > Lactococcus)
Derived from the reference map by orthology, which does not show that the pathway is active here.

Reaction sequence 1
Step 1: 5-Phospho-alpha-D-ribose 1-diphosphate <=> 1-(5-Phospho-D-ribosyl)-ATP. 1-(5-Phospho-D-ribosyl)-ATP + Diphosphate <=> ATP + 5-Phospho-alpha-D-ribose 1-diphosphate (R01071, EC 2.4.2.17). Catalysed by ATP phosphoribosyltransferase: P620_06865; ATP phosphoribosyltransferase regulatory subunit: P620_06860.
Step 2: 1-(5-Phospho-D-ribosyl)-ATP => Phosphoribosyl-AMP. 1-(5-Phospho-D-ribosyl)-ATP + H2O <=> Phosphoribosyl-AMP + Diphosphate (R04035, EC 3.6.1.31). Catalysed by phosphoribosyl-AMP cyclohydrolase / phosphoribosyl-ATP pyrophosphohydrolase: P620_06905.
Step 3: Phosphoribosyl-AMP => 5-(5-Phospho-D-ribosylaminoformimino)-1-(5-phosphoribosyl)-imidazole-4-carboxamide. Phosphoribosyl-AMP + H2O <=> 5-(5-Phospho-D-ribosylaminoformimino)-1-(5-phosphoribosyl)-imidazole-4-carboxamide (R04037, EC 3.5.4.19). Catalysed by phosphoribosyl-AMP cyclohydrolase / phosphoribosyl-ATP pyrophosphohydrolase: P620_06905.
Step 4: 5-(5-Phospho-D-ribosylaminoformimino)-1-(5-phosphoribosyl)-imidazole-4-carboxamide <=> N-(5'-Phospho-D-1'-ribulosylformimino)-5-amino-1-(5''-phospho-D-ribosyl)-4-imidazolecarboxamide (R04640, EC 5.3.1.16). Catalysed by phosphoribosylformimino-5-aminoimidazole carboxamide ribotide isomerase: hisA (P620_06895).
Step 5: N-(5'-Phospho-D-1'-ribulosylformimino)-5-amino-1-(5''-phospho-D-ribosyl)-4-imidazolecarboxamide => D-erythro-1-(Imidazol-4-yl)glycerol 3-phosphate. N-(5'-Phospho-D-1'-ribulosylformimino)-5-amino-1-(5''-phospho-D-ribosyl)-4-imidazolecarboxamide + L-Glutamine <=> D-erythro-1-(Imidazol-4-yl)glycerol 3-phosphate + 1-(5'-Phosphoribosyl)-5-amino-4-imidazolecarboxamide + L-Glutamate (R04558, EC 4.3.2.10). Catalysed by imidazole glycerol-phosphate synthase subunit HisF: P620_06900; imidazole glycerol-phosphate synthase subunit HisH: hisH (P620_06890).
Step 6: D-erythro-1-(Imidazol-4-yl)glycerol 3-phosphate => 3-(Imidazol-4-yl)-2-oxopropyl phosphate. D-erythro-1-(Imidazol-4-yl)glycerol 3-phosphate <=> 3-(Imidazol-4-yl)-2-oxopropyl phosphate + H2O (R03457, EC 4.2.1.19). Catalysed by imidazoleglycerol-phosphate dehydratase: P620_06880.
Step 7: 3-(Imidazol-4-yl)-2-oxopropyl phosphate <=> L-Histidinol phosphate. L-Histidinol phosphate + 2-Oxoglutarate <=> 3-(Imidazol-4-yl)-2-oxopropyl phosphate + L-Glutamate (R03243, EC 2.6.1.9). Catalysed by histidinol-phosphate aminotransferase: P620_06855.
Step 8: L-Histidinol phosphate => L-Histidinol. L-Histidinol phosphate + H2O <=> L-Histidinol + Orthophosphate (R03013, EC 3.1.3.15). Catalysed by histidinol-phosphatase (PHP family): P620_06910.
Step 9: L-Histidinol => L-Histidinal. L-Histidinol + NAD+ <=> L-Histidinal + NADH + H+ (R03012, EC 1.1.1.23). Catalysed by histidinol dehydrogenase: hisD (P620_06870).
Step 10: L-Histidinal => L-Histidine. L-Histidinal + H2O + NAD+ <=> L-Histidine + NADH + H+ (R01163, EC 1.1.1.23). Catalysed by histidinol dehydrogenase: hisD.

This pathway is Histidine metabolism - Lactococcus lactis subsp. lactis KLDS 4.0325.
KEGG pathway lld00340
Class: Metabolism > Amino acid metabolism

Modules complete in this genome
Histidine biosynthesis, PRPP => histidine (M00026)
